blankName (saracardoso/Metabolic_Models): Purine metabolism
Organism: Homo sapiens
104 reactions and 138 genes.

1. MAR03998, EC 3.6.1.5, 3.6.1.6
   ADP + H2O => AMP + H+ + Pi  (cytosol)
   Genes: ENTPD2 or ENTPD1 or ENTPD3 or CANT1 or ENTPD5 or ENTPD8 or ENTPD4 or ENTPD6
   Evidence: PMID 11278936 Closed in the default model.

2. MAR04000, EC 4.6.1.1, 4.6.1.2
   ATP => cAMP + PPi  (cytosol)
   Genes: (GUCY1B1 and GUCY1A1) or GUCY2C or ADCY2 or GUCY2F or ADCY7 or ADCY4 or GUCY2D or ADCY3 or ADCY10 or GUCY1A2 or ADCY8 or NPR2 or ADCY9 or ADCY1 or NPR1 or ADCY5 or ADCY6
   Evidence: PMID 10966920, 15659711

3. MAR04014, EC 3.1.4.17
   cAMP + H2O => AMP + H+  (cytosol)
   Genes: PDE4A or PDE8A or PDE6C or PDE4C or PDE10A or PDE8B or PDE4D or PDE1A or PDE1B or PDE11A or PDE6A or PDE6B or IL18BP or PDE5A or PDE6H or PDE3B or PDE1C or PDE6D or PDE9A or PDE7B or PDE3A or PDE4B or PDE6G or PDE2A or PDE7A
   Evidence: PMID 10441464, 11368177, 14604994, 17324123, 3007144 Closed in the default model.

4. MAR04002, EC 2.7.4.3
   2 ADP => AMP + ATP  (cytosol)
   Genes: AK2 or AK6 or AK1 or AK7 or AK3 or AK5 or AK9 or AK4 or AK8 or TAF9
   Evidence: PMID 16798851, 1969292, 211388, 6182143, 6244157 Closed in the default model.

5. MAR04004, EC 2.7.4.3
   2 ADP => AMP + ATP  (mitochondria)
   Genes: AK2 or AK6 or AK1 or AK7 or AK3 or AK5 or AK9 or AK4 or AK8 or TAF9
   Evidence: PMID 16798851, 1969292, 211388, 6182143, 6244157 Closed in the default model.

6. MAR04010, EC 3.1.3.5
   AMP + H2O => adenosine + Pi  (cytosol)
   Genes: ACP3 or NT5C2 or NT5C1A or NT5C3A or NT5C or NT5E or NT5C3B or RBAK or NT5C1B or NT5M or NT5C1B-RDH14
   Evidence: PMID 1550832 Closed in the default model.

7. MAR04012, EC 2.7.1.20, 2.7.1.74
   adenosine + ATP => ADP + AMP + H+  (cytosol)
   Genes: ADK or DCK
   Evidence: PMID 132087, 3030413, 6315069

8. MAR04481, EC 3.5.4.4
   adenosine + H2O => inosine + NH3  (cytosol)
   Genes: ADA2 or ADA
   Evidence: PMID 15016824

9. MAR04574, EC 2.4.2.1
   inosine + Pi <=> hypoxanthine + ribose-1-phosphate  (cytosol)
   Genes: PNP
   Evidence: PMID 2301, 37803

10. MAR04418, EC 2.4.2.8
   IMP + PPi <=> hypoxanthine + PRPP  (cytosol)
   Genes: HPRT1
   Evidence: PMID 16861950

11. MAR04519, EC 1.17.1.4
   H2O + hypoxanthine + NAD+ => H+ + NADH + xanthine  (cytosol)
   Genes: XDH
   Evidence: PMID 2713424, 8248161 Closed in the default model.

12. MAR04646, EC 1.17.1.4
   H2O + NAD+ + xanthine => H+ + NADH + urate  (cytosol)
   Genes: XDH
   Evidence: PMID 11246119, 12632927

13. MAR06602, EC 1.11.1.7
   H2O2 + urate => alloxan + 2 H+ + urea  (cytosol)
   Genes: PRDX6 or EPX or PXDN or PXDNL or LPO
   Evidence: PMID 10600166 Closed in the default model.

14. MAR06611, EC 1.7.3.3
   H2O + O2 + urate <=> 5-hydroxyisourate + H2O2  (cytosol)

15. MAR06610
   5-hydroxyisourate + H2O => allantoin + CO2  (cytosol)
   Evidence: PMID 8248161, 11342423

16. RE2591C, EC 2.5.1.18
   urate => H+ + urate radical  (cytosol)
   Evidence: PMID 8325534 Closed in the default model.

17. MAR06605
   H2O + urate radical => hydroxide + urate  (cytosol)
   Evidence: PMID 8325534 Closed in the default model.

18. MAR06606
   ascorbate + urate radical => monodehydroascorbate + urate  (cytosol)
   Evidence: PMID 8325534 Closed in the default model.

19. MAR06607
   H2O + urate radical => hydroxyl radical + urate  (cytosol) Closed in the default model.

20. MAR04649, EC 1.17.3.2
   H2O + O2 + xanthine => H2O2 + urate  (cytosol)
   Genes: XDH
   Evidence: PMID 16087479, 1643670, 16756494, 18600557, 8343533 Closed in the default model.

21. MAR04663, EC 2.4.2.1
   Pi + xanthosine <=> ribose-1-phosphate + xanthine  (cytosol)
   Genes: PNP
   Evidence: PMID 2301, 37803

22. MAR04651, EC 2.4.2.15, 2.4.2.1
   guanosine + Pi <=> guanine + ribose-1-phosphate  (cytosol)
   Genes: PNP
   Evidence: PMID 2301, 37803

23. MAR04452, EC 2.4.2.8
   GMP + PPi <=> guanine + PRPP  (cytosol)
   Genes: HPRT1
   Evidence: PMID 15178494, 17081813, 7402756

24. MAR04518, EC 3.5.4.3
   guanine + H2O => NH3 + xanthine  (cytosol)
   Genes: GDA
   Evidence: PMID 10348987, 14342518, 16742482, 4821397, 4822729, 950009 Closed in the default model.

25. MAR04664, EC 2.4.2.22
   PRPP + xanthine => PPi + xanthosine-5-phosphate  (cytosol)
   Genes: HPRT1

26. MAR04046, EC 6.3.5.2
   ATP + glutamine + H2O + xanthosine-5-phosphate => AMP + glutamate + GMP + 2 H+ + PPi  (cytosol)
   Genes: GMPS
   Evidence: PMID 3436958, 6260205, 8089153

27. MAR04020, EC 2.7.4.8
   ADP + GDP <=> ATP + GMP  (cytosol)
   Genes: GUK1
   Evidence: PMID 8663313

28. MAR04419, EC 1.7.1.7
   GMP + H+ + NADPH => IMP + NADP+ + NH3  (cytosol)
   Genes: GMPR2 or GMPR
   Evidence: PMID 12009299, 12669231

29. MAR04038, EC 3.5.4.10
   FAICAR <=> H2O + IMP  (cytosol)
   Genes: ATIC
   Evidence: PMID 8567683, 9332377

30. MAR04040, EC 1.1.1.205
   H2O + IMP + NAD+ => H+ + NADH + xanthosine-5-phosphate  (cytosol)
   Genes: IMPDH1 or IMPDH2
   Evidence: PMID 4371273

31. MAR04453, EC 6.3.4.1
   ATP + NH3 + xanthosine-5-phosphate => AMP + GMP + H+ + PPi  (cytosol)
   Genes: GMPS
   Evidence: PMID 6260205, 6698284, 7559506, 7706277, 8089153

32. MAR04449, EC 3.1.3.5
   GMP + H2O => guanosine + Pi  (cytosol)
   Genes: ACP3 or NT5C2 or NT5C1A or NT5C3A or NT5C or NT5E or NT5C3B or RBAK or NT5C1B or NT5M or NT5C1B-RDH14
   Evidence: PMID 10899995 Closed in the default model.

33. MAR04705, EC 3.1.3.5
   H2O + xanthosine-5-phosphate => Pi + xanthosine  (cytosol)
   Genes: ACP3 or NT5C2 or NT5C1A or NT5C3A or NT5C or NT5E or NT5C3B or RBAK or NT5C1B or NT5M or NT5C1B-RDH14
   Evidence: PMID 11690631, 17405878, 6284244, 7999131

34. MAR04042, EC 6.3.4.4
   aspartate + GTP + IMP => adenylosuccinate + GDP + 2 H+ + Pi  (cytosol)
   Genes: ADSS2 or ADSS1
   Evidence: PMID 1592113

35. MAR04412, EC 4.3.2.2
   AMP + fumarate <=> adenylosuccinate  (cytosol)
   Genes: TNRC6B or ADSL
   Evidence: PMID 1872474

36. MAR04417, EC 3.1.3.5
   H2O + IMP => inosine + Pi  (cytosol)
   Genes: ACP3 or NT5C2 or NT5C1A or NT5C3A or NT5C or NT5E or NT5C3B or RBAK or NT5C1B or NT5M or NT5C1B-RDH14
   Evidence: PMID 11690631, 7999131 Closed in the default model.

37. Insosine Kinase
   ATP + inosine => ADP + H+ + IMP  (cytosol) Closed in the default model.

38. MAR04603, EC 2.4.2.1, 2.4.2.4
   2-deoxy-D-ribose-1-phosphate + guanine <=> deoxyguanosine + Pi  (cytosol)
   Genes: TYMP or PNP
   Evidence: PMID 2301, 37803

39. MAR04600, EC 2.7.1.113
   ATP + deoxyguanosine => ADP + dGMP + H+  (cytosol)
   Genes: DGUOK
   Evidence: PMID 15748706

40. MAR04602, EC 3.1.3.5
   dGMP + H2O => deoxyguanosine + Pi  (cytosol)
   Genes: ACP3 or NT5C2 or NT5C1A or NT5C3A or NT5C or NT5E or NT5C3B or RBAK or NT5C1B or NT5M or NT5C1B-RDH14
   Evidence: PMID 11690631, 17405878, 6284244, 7999131 Closed in the default model.

41. MAR05353, EC 2.7.4.8
   ADP + dGDP <=> ATP + dGMP  (cytosol)
   Genes: GUK1
   Evidence: PMID 164875, 211390, 3024975, 4307347, 5552394

42. MAR04085, EC 2.4.2.7
   AMP + PPi <=> adenine + PRPP  (cytosol)
   Genes: APRT
   Evidence: PMID 6778226, 692402

43. MAR04695, EC 2.4.2.1, 2.4.2.4
   2-deoxy-D-ribose-1-phosphate + adenine <=> deoxyadenosine + Pi  (cytosol)
   Genes: TYMP or PNP
   Evidence: PMID 2301, 37803

44. MAR04694, EC 3.5.4.4
   deoxyadenosine + H2O => deoxyinosine + NH3  (cytosol)
   Genes: ADA2 or ADA
   Evidence: PMID 12381379, 4625871, 9388

45. MAR04709, EC 2.4.2.1, 2.4.2.4
   2-deoxy-D-ribose-1-phosphate + hypoxanthine <=> deoxyinosine + Pi  (cytosol)
   Genes: TYMP or PNP
   Evidence: PMID 2301, 37803

46. MAR09797
   adenine + H2O => hypoxanthine + NH3  (cytosol) Closed in the default model.

47. MAR04520, EC 1.17.3.2
   H2O + hypoxanthine + O2 => H2O2 + xanthine  (cytosol)
   Genes: XDH
   Evidence: PMID 11993848, 1643670, 3010873, 8343533 Closed in the default model.

48. MAR04406, EC 2.4.2.14
   glutamine + H2O + PRPP => 5-phosphoribosylamine + glutamate + PPi  (cytosol)
   Genes: PPAT
   Evidence: PMID 447621, 8380692

49. MAR04799, EC 6.3.4.13
   5-phosphoribosylamine + ATP + glycine => ADP + GAR + H+ + Pi  (cytosol)
   Genes: GART
   Evidence: PMID 8299947

50. Adenosine Kinase
   adenosine + GTP => AMP + GDP + H+  (cytosol)
   Evidence: PMID 16816105, 17403938 Closed in the default model.

51. Adenosine Kinase
   adenosine + dGTP => AMP + dGDP + H+  (cytosol)
   Evidence: PMID 16816105, 17403938 Closed in the default model.

52. MAR04573, EC 2.7.1.40
   dGDP + H+ + PEP => dGTP + pyruvate  (cytosol)
   Genes: PKM or PKLR
   Evidence: PMID 1009117, 7154942 Closed in the default model.

53. MAR04570, EC 2.7.4.6
   ADP + dGTP => ATP + dGDP  (cytosol)
   Genes: NME1-NME2 or NME3 or NME4 or NME5 or NME7 or NME6 or NME1 or NME2
   Evidence: PMID 11768308, 2546816, 2832402 Closed in the default model.

54. MAR04081, EC 3.1.3.5
   AMP + H2O => adenosine + Pi  (extracellular)
   Genes: ACP3 or NT5C2 or NT5C1A or NT5C3A or NT5C or NT5E or NT5C3B or RBAK or NT5C1B or NT5M or NT5C1B-RDH14
   Evidence: PMID 1550832 Closed in the default model.

55. MAR04482, EC 3.5.4.4
   adenosine + H2O => inosine + NH3  (extracellular)
   Genes: ADA2 or ADA
   Evidence: PMID 15016824

56. MAR04082, EC 3.1.3.5
   AMP + H2O => adenosine + Pi  (mitochondria)
   Genes: ACP3 or NT5C2 or NT5C1A or NT5C3A or NT5C or NT5E or NT5C3B or RBAK or NT5C1B or NT5M or NT5C1B-RDH14
   Evidence: PMID 1550832 Closed in the default model.

57. MAR04022, EC 4.6.1.1, 4.6.1.2
   GTP => cGMP + PPi  (cytosol)
   Genes: (GUCY1B1 and GUCY1A1) or GUCY2C or ADCY2 or GUCY2F or ADCY7 or ADCY4 or GUCY2D or ADCY3 or ADCY10 or GUCY1A2 or ADCY8 or NPR2 or ADCY9 or ADCY1 or NPR1 or ADCY5 or ADCY6
   Evidence: PMID 11952099

58. MAR04048, EC 3.1.4.17, 3.1.4.35
   cGMP + H2O => GMP + H+  (cytosol)
   Genes: PDE4A or PDE8A or PDE6C or PDE4C or PDE10A or PDE8B or PDE4D or PDE1A or PDE1B or PDE11A or PDE6A or PDE6B or IL18BP or PDE5A or PDE6H or PDE3B or PDE1C or PDE6D or PDE9A or PDE7B or PDE3A or PDE4B or PDE6G or PDE2A or PDE7A
   Evidence: PMID 14604994 Closed in the default model.

59. MAR04080, EC 3.5.4.17, 3.5.4.6
   AMP + H2O => IMP + NH3  (cytosol)
   Genes: AMPD2 or AMPD1 or AMPD3
   Evidence: PMID 12482028, 7034783

60. MAR04086, EC 2.4.2.7
   AMP + PPi <=> adenine + PRPP  (extracellular)
   Genes: APRT
   Evidence: PMID 6778226, 692402

61. MAR04134, EC 3.6.1.5, 3.6.1.6, 3.6.1.42
   GDP + H2O => GMP + H+ + Pi  (extracellular)
   Genes: ENTPD2 or ENTPD1 or ENTPD3 or CANT1 or ENTPD5 or ENTPD8 or ENTPD4 or ENTPD6
   Evidence: PMID 8529670

62. MAR04450, EC 3.1.3.5
   GMP + H2O => guanosine + Pi  (extracellular)
   Genes: ACP3 or NT5C2 or NT5C1A or NT5C3A or NT5C or NT5E or NT5C3B or RBAK or NT5C1B or NT5M or NT5C1B-RDH14
   Evidence: PMID 10899995

63. MAR04135, EC 2.7.4.8
   ADP + GDP <=> ATP + GMP  (mitochondria)
   Genes: GUK1
   Evidence: PMID 8663313

64. MAR04451, EC 2.7.1.73
   ADP + GMP + H+ => ATP + guanosine  (mitochondria)

65. MAR04168, EC 3.6.1.19, 3.6.1.8
   GTP + H2O => GMP + H+ + PPi  (cytosol)
   Genes: ITPA
   Evidence: PMID 11278832, 4310599

66. MAR04171, EC 2.7.1.40
   GDP + H+ + PEP => GTP + pyruvate  (cytosol)
   Genes: PKM or PKLR
   Evidence: PMID 1009117, 7154942 Closed in the default model.

67. MAR04290, EC 3.6.1.5
   H2O + ITP => H+ + IDP + Pi  (extracellular)
   Genes: ENTPD1 or ENTPD3 or ENTPD8
   Evidence: PMID 15652174, 16752921, 17095758 Closed in the default model.

68. MAR04486, EC 2.7.1.1
   glucose + ITP => glucose-6-phosphate + H+ + IDP  (cytosol)
   Genes: HKDC1 or HK1 or HK2 or HK3
   Evidence: PMID 16906315, 7061426, 7150652, 8717435 Closed in the default model.

69. MAR04488, EC 2.7.1.1
   fructose + ITP => fructose-6-phosphate + H+ + IDP  (cytosol)
   Genes: HKDC1 or HK1 or HK2 or HK3
   Evidence: PMID 16906315, 7061426, 7150652, 8717435 Closed in the default model.

70. MAR04492, EC 2.7.1.1
   ITP + mannose => H+ + IDP + mannose-6-phosphate  (cytosol)
   Genes: HKDC1 or HK1 or HK2 or HK3
   Evidence: PMID 16906315, 7061426, 7150652, 8717435 Closed in the default model.

71. MAR04495, EC 2.7.1.1
   glucosamine + ITP => glucosamine-6-phosphate + H+ + IDP  (cytosol)
   Genes: HKDC1 or HK1 or HK2 or HK3
   Evidence: PMID 16906315, 7061426, 7150652, 8717435

72. MAR04611, EC 1.17.4.1
   ATP + thioredoxin => dATP + H2O + oxidized thioredoxin  (cytosol)
   Genes: (RRM2B and TXN2 and RRM1 and RRM2) or (RRM2B and TXN and RRM1 and RRM2)
   Evidence: PMID 6121703, 8074691

73. MAR04487, EC 2.7.1.1
   dATP + glucose => dADP + glucose-6-phosphate + H+  (cytosol)
   Genes: HKDC1 or HK1 or HK2 or HK3
   Evidence: PMID 16906315, 7061426, 7150652, 8717435 Closed in the default model.

74. MAR04421, EC 2.7.1.40
   dADP + H+ + PEP => dATP + pyruvate  (cytosol)
   Genes: PKM or PKLR
   Evidence: PMID 1009117, 7154942 Closed in the default model.

75. MAR04489, EC 2.7.1.1
   dATP + fructose => dADP + fructose-6-phosphate + H+  (cytosol)
   Genes: HKDC1 or HK1 or HK2 or HK3
   Evidence: PMID 16906315, 7061426, 7150652, 8717435 Closed in the default model.

76. MAR04480, EC 2.7.4.11, 2.7.4.3
   ADP + dADP => ATP + dAMP  (cytosol)
   Genes: AK2 or ACADVL or AK6 or ACOX3 or AK1 or ACADM or AK7 or AK3 or ACAD8 or AK5 or AK9 or AK4 or AK8 or ACAD9
   Evidence: PMID 11768308 Closed in the default model.

77. MAR04632, EC 3.1.3.5
   dAMP + H2O => deoxyadenosine + Pi  (cytosol)
   Genes: ACP3 or NT5C2 or NT5C1A or NT5C3A or NT5C or NT5E or NT5C3B or RBAK or NT5C1B or NT5M or NT5C1B-RDH14
   Evidence: PMID 11690631, 17405878, 6284244, 7999131 Closed in the default model.

78. MAR04493, EC 2.7.1.1
   dATP + mannose => dADP + H+ + mannose-6-phosphate  (cytosol)
   Genes: HKDC1 or HK1 or HK2 or HK3
   Evidence: PMID 16906315, 7061426, 7150652, 8717435 Closed in the default model.

79. MAR04496, EC 2.7.1.1
   dATP + glucosamine => dADP + glucosamine-6-phosphate + H+  (cytosol)
   Genes: HKDC1 or HK1 or HK2 or HK3
   Evidence: PMID 16906315, 7061426, 7150652, 8717435 Closed in the default model.

80. MAR04044, EC 2.7.4.6
   ADP + dATP => ATP + dADP  (cytosol)
   Genes: NME1-NME2 or NME3 or NME4 or NME5 or NME7 or NME6 or NME1 or NME2
   Evidence: PMID 11768308 Closed in the default model.

81. MAR04612, EC 1.17.4.1
   ADP + thioredoxin => dADP + H2O + oxidized thioredoxin  (cytosol)
   Genes: (RRM2B and TXN2 and RRM1 and RRM2) or (RRM2B and TXN and RRM1 and RRM2)
   Evidence: PMID 6121703, 8074691

82. MAR04614, EC 1.17.4.1
   GTP + thioredoxin => dGTP + H2O + oxidized thioredoxin  (cytosol)
   Genes: (RRM2B and TXN2 and RRM1 and RRM2) or (RRM2B and TXN and RRM1 and RRM2)
   Evidence: PMID 6121703, 8074691

83. MAR04615, EC 1.17.4.1
   GDP + thioredoxin => dGDP + H2O + oxidized thioredoxin  (cytosol)
   Genes: (RRM2B and TXN2 and RRM1 and RRM2) or (RRM2B and TXN and RRM1 and RRM2)
   Evidence: PMID 6121703, 8074691

84. MAR04617, EC 1.17.4.1
   CTP + thioredoxin => dCTP + H2O + oxidized thioredoxin  (cytosol)
   Genes: (RRM2B and TXN2 and RRM1 and RRM2) or (RRM2B and TXN and RRM1 and RRM2)
   Evidence: PMID 6121703, 8074691

85. MAR04618, EC 1.17.4.1
   thioredoxin + UTP => dUTP + H2O + oxidized thioredoxin  (cytosol)
   Genes: (RRM2B and TXN2 and RRM1 and RRM2) or (RRM2B and TXN and RRM1 and RRM2)
   Evidence: PMID 6121703, 8074691

86. MAR04619, EC 1.17.4.1
   CDP + thioredoxin => dCDP + H2O + oxidized thioredoxin  (cytosol)
   Genes: (RRM2B and TXN2 and RRM1 and RRM2) or (RRM2B and TXN and RRM1 and RRM2)
   Evidence: PMID 6121703, 8074691

87. MAR04621, EC 1.17.4.1
   thioredoxin + UDP => dUDP + H2O + oxidized thioredoxin  (cytosol)
   Genes: (RRM2B and TXN2 and RRM1 and RRM2) or (RRM2B and TXN and RRM1 and RRM2)
   Evidence: PMID 6121703, 8074691

88. MAR04804, EC 4.1.1.21
   5-phosphoribosyl-4-carboxy-5-aminoimidazole + H+ <=> AIR + CO2  (cytosol)
   Genes: PAICS
   Evidence: PMID 4772278

89. MAR04808, EC 6.3.5.3
   ATP + glutamine + H2O + N-formyl-GAR => 5-phosphoribosylformylglycinamidine + ADP + glutamate + H+ + Pi  (cytosol)
   Genes: PFAS
   Evidence: PMID 6722784

90. MAR04802, EC 6.3.3.1
   5-phosphoribosylformylglycinamidine + ATP => ADP + AIR + 2 H+ + Pi  (cytosol)
   Genes: GART
   Evidence: PMID 4084560

91. MAR04810, EC 6.3.2.6
   5-phosphoribosyl-4-carboxy-5-aminoimidazole + aspartate + ATP => ADP + H+ + Pi + SAICAR  (cytosol)
   Genes: PAICS
   Evidence: PMID 17224163

92. MAR04812, EC 4.3.2.2
   AICAR + fumarate <=> SAICAR  (cytosol)
   Genes: TNRC6B or ADSL
   Evidence: PMID 1872474

93. MAR04814, EC 2.1.2.3
   10-formyl-THF + AICAR <=> FAICAR + THF  (cytosol)
   Genes: ATIC
   Evidence: PMID 11381136

94. MAR05301, EC 2.7.1.48
   GTP + uridine => GDP + H+ + UMP  (cytosol)
   Genes: UCK1 or UCK2 or UCKL1

95. MAR06603, EC 1.11.1.7
   H2O2 + urate => alloxan + 2 H+ + urea  (extracellular)
   Genes: PRDX6 or EPX or PXDN or PXDNL or LPO
   Evidence: PMID 10600166 Closed in the default model.

96. MAR07144, EC 3.6.1.13, 3.6.1.53
   ADP-ribose + H2O => AMP + 2 H+ + ribose-5-phosphate  (cytosol)
   Genes: TRPM2 or NUDT5 or ADPRM or NUDT9

97. MAR08755, EC 1.17.3.2
   H2O + hypoxanthine + O2 => H2O2 + xanthine  (peroxisome)
   Genes: XDH Closed in the default model.

98. MAR04648, EC 1.17.1.4
   H2O + NAD+ + xanthine => H+ + NADH + urate  (peroxisome)
   Genes: XDH
   Evidence: PMID 11246119, 12632927 Closed in the default model.

99. MAR04650, EC 1.17.3.2
   H2O + O2 + xanthine => H2O2 + urate  (peroxisome)
   Genes: XDH
   Evidence: PMID 16087479, 1643670, 16756494, 18600557, 8343533 Closed in the default model.

100. MAR04016, EC 2.7.4.6
   ADP + GTP => ATP + GDP  (cytosol)
   Genes: NME1-NME2 or NME3 or NME4 or NME5 or NME7 or NME6 or NME1 or NME2
   Evidence: PMID 11768308 Closed in the default model.

101. MAR04018, EC 2.7.4.6
   ADP + GTP => ATP + GDP  (mitochondria)
   Genes: NME1-NME2 or NME3 or NME4 or NME5 or NME7 or NME6 or NME1 or NME2
   Evidence: PMID 11768308 Closed in the default model.

102. MAR04291, EC 2.7.4.6
   ADP + ITP => ATP + IDP  (cytosol)
   Genes: NME1-NME2 or NME3 or NME4 or NME5 or NME7 or NME6 or NME1 or NME2
   Evidence: PMID 11768308 Closed in the default model.

103. MAR04420, EC 2.7.4.6
   ADP + dATP => ATP + dADP  (mitochondria)
   Genes: NME1-NME2 or NME3 or NME4 or NME5 or NME7 or NME6 or NME1 or NME2
   Evidence: PMID 11768308

104. MAR04572, EC 2.7.4.6
   ADP + dGTP => ATP + dGDP  (mitochondria)
   Genes: NME1-NME2 or NME3 or NME4 or NME5 or NME7 or NME6 or NME1 or NME2
   Evidence: PMID 11768308, 2546816, 2832402